One subsystem of OptFlux repository model iMB745, a genome-scale metabolic model of Methanosarcina acetivorans C2A: 2 reactions and 1 gene.
The model file names no subsystems; reactions are grouped by the subsystem or pathway that their identifiers have in BiGG, VMH, KEGG or MetaCyc, so a group may be only a fragment of its pathway.

1. ATP maintenance requirement, EC 3.6.1.15, 3.6.1.3, 3.6.1.5
   atp + h2o -> adp + h + pi  (cytoplasm)
   Genes: MA_RS19310 [MA3706]

2. Nucleoside-triphosphatase (ATP), EC 3.6.1.15, 3.6.1.3, 3.6.1.5
   atp + h2o -> adp + h + pi  (cytoplasm)
   Genes: MA_RS19310 [MA3706]

Subsystem: Biomass and maintenance functions